One subsystem of AGORA2 Mycobacterium abscessus 6G 0125 R, a genome-scale metabolic model of Mycobacterium abscessus 6G 0125 R, version 2.01: 17 reactions and 22 genes.
Reactions are grouped by the subsystem they have in other AGORA2 strains.

1. Methyltransferase, EC 2.1.1.-
   5 Methyltetrahydropteroyltri L glutamate + S-Adenosyl-L-homocysteine + H+ <=> S-Adenosyl-L-methionine + Tetrahydropteroyltri L glutamate  (cytoplasm)
   Genes: HJ83_RS06590

2. Adenosylhomocysteinase, EC 3.3.1.1
   S-Adenosyl-L-homocysteine + H2O <=> Adenosine + L-homocysteine  (cytoplasm)
   Genes: HJ83_RS11695

3. O-Acetyl-L-homoserine acetate-lyase, EC 2.5.1.49
   O-Acetyl-L-homoserine + Reduced thioredoxin + thiosulfate(2-) <=> Acetate + H+ + L-homocysteine + Sulfite + Oxidized thioredoxin  (cytoplasm)
   Genes: HJ83_RS08490 or HJ83_RS11240

4. cysteine synthase (Thiosulfate), EC 2.5.1.47
   O-Acetyl-L-serine + Reduced thioredoxin + thiosulfate(2-) <=> Acetate + L-cysteine + H+ + Sulfite + Oxidized thioredoxin  (cytoplasm)
   Genes: HJ83_RS23030 or HJ83_RS02825

5. Cysteine Desulfhydrase, EC 4.4.1.1
   L-cysteine + H2O => Hydrogen sulfide + Ammonium + Pyruvate  (cytoplasm)
   Genes: HJ83_RS13245 or HJ83_RS23395

6. O-acetylhomoserine (thiol)-lyase, EC 2.5.1.49
   O-Acetyl-L-homoserine + Hydrogen sulfide => Acetate + H+ + L-homocysteine  (cytoplasm)
   Genes: 1001740.3.2771.peg or 1001740.3.3337.peg

7. Cystathionine Beta-Synthase, EC 4.2.1.22
   L-homocysteine + L-serine => L-cystathionine + H2O  (cytoplasm)
   Genes: 1001740.3.252_8.peg or 1001740.3.329_5.peg or 1001740.3.4476_7.peg or 1001740.3.4527_5.peg or 1001740.3.535_7.peg

8. Cystathionine G-Lyase, EC 4.4.1.1
   L-cystathionine + H2O => 2-Oxobutanoate + L-cysteine + Ammonium  (cytoplasm)
   Genes: HJ83_RS23395 or HJ83_RS13245

9. Methionine Synthase, EC 2.1.1.13
   5-Methyltetrahydrofolate + L-homocysteine => H+ + L-methionine + 5,6,7,8-Tetrahydrofolate  (cytoplasm)
   Genes: 1001740.3.1185.peg

10. Methionine Adenosyltransferase, EC 2.5.1.6
   ATP + H2O + L-methionine => S-Adenosyl-L-methionine + phosphate + Diphosphate  (cytoplasm)
   Genes: HJ83_RS15555

11. L-methionine-S-oxide reductase, reversible, EC 1.8.4.13, 1.8.4.14
   L-Methionine Sulfoxide + Reduced thioredoxin <=> H2O + L-methionine + Oxidized thioredoxin  (cytoplasm)
   Genes: HJ83_RS04435

12. 5 methyltetrahydropteroyltriglutamate homocysteine S methyltransferase, EC 2.1.1.14
   5 Methyltetrahydropteroyltri L glutamate + L-homocysteine => L-methionine + Tetrahydropteroyltri L glutamate  (cytoplasm)
   Genes: 1001740.3.3724_18.peg

13. cysteine synthase, EC 2.5.1.47
   O-Acetyl-L-serine + Hydrogen sulfide => Acetate + L-cysteine + H+  (cytoplasm)
   Genes: 1001740.3.252_8.peg or 1001740.3.329_5.peg or 1001740.3.4476_7.peg or 1001740.3.4527_5.peg or 1001740.3.535_7.peg

14. O-succinylhomoserine lyase (H2S), irreversible, EC 4.2.99.9
   Hydrogen sulfide + O-Succinyl-L-homoserine => H+ + L-homocysteine + Succinate  (cytoplasm)
   Genes: HJ83_RS11240 or HJ83_RS08490

15. homoserine O-trans-acetylase, EC 2.3.1.31
   Acetyl-CoA + L-homoserine <=> O-Acetyl-L-homoserine + CoA  (cytoplasm)
   Genes: 1001740.3.2772.peg

16. RE3009C
   Phosphoadenosine phosphosulfate + Reduced thioredoxin => 2 H+ + adenosine 3,5-bismonophosphate(4-) + Sulfite + Oxidized thioredoxin  (cytoplasm)
   Genes: HJ83_RS21085 and HJ83_RS21085

17. Serine acetyltransferase (EC 2.3.1.30)
   Acetyl-CoA + L-serine => O-Acetyl-L-serine + CoA  (cytoplasm)
   Genes: 1001740.3.2458_4.peg

Subsystem: Methionine and cysteine metabolism